Pathway: Citrate cycle (TCA cycle) - Pseudomonas putida GB-1
KEGG pathway ppg00020
Organism: Pseudomonas putida GB-1 (Prokaryotes > Bacteria > other Gammaproteobacteria > Pseudomonas)
Genes are placed on KEGG's reference pathway by orthology. The organism may not use every step.
Class: Metabolism > Carbohydrate metabolism

The citrate cycle (TCA cycle, Krebs cycle) is an important aerobic pathway for the final steps of the oxidation of carbohydrates and fatty acids. The cycle starts with acetyl-CoA, the activated form of acetate, derived from glycolysis and pyruvate oxidation for carbohydrates and from beta oxidation of fatty acids. The two-carbon acetyl group in acetyl-CoA is transferred to the four-carbon compound of oxaloacetate to form the six-carbon compound of citrate. In a series of reactions two carbons in citrate are oxidized to CO2 and the reaction pathway supplies NADH for use in the oxidative phosphorylation and other metabolic processes. The pathway also supplies important precursor metabolites including 2-oxoglutarate. At the end of the cycle the remaining four-carbon part is transformed back to oxaloacetate. According to the genome sequence data, many organisms seem to lack genes for the full cycle, but contain genes for specific segments.

Citrate cycle (TCA cycle, Krebs cycle) (module M00009, complete in this genome)
(1) Acetyl-CoA + Oxaloacetate <=> Citrate. Citrate + CoA <=> Acetyl-CoA + H2O + Oxaloacetate (R00351, EC 2.3.3.1). Catalysed by citrate synthase: PputGB1_3765.
(2) Citrate <=> Isocitrate. Citrate <=> cis-Aconitate + H2O (R01325, EC 4.2.1.3). Catalysed by aconitate hydratase: PputGB1_1654; aconitate hydratase 2 / 2-methylisocitrate dehydratase: PputGB1_1940. Then: Isocitrate <=> cis-Aconitate + H2O (R01900, EC 4.2.1.3). Catalysed by aconitate hydratase: PputGB1_1654; aconitate hydratase 2 / 2-methylisocitrate dehydratase: PputGB1_1940. Alternatively: Citrate <=> Isocitrate (R01324, EC 4.2.1.3). Catalysed by aconitate hydratase: PputGB1_1654; aconitate hydratase 2 / 2-methylisocitrate dehydratase: PputGB1_1940.
(3) Isocitrate => 2-Oxoglutarate. Isocitrate + NADP+ <=> Oxalosuccinate + NADPH + H+ (R01899, EC 1.1.1.42). Catalysed by isocitrate dehydrogenase: PputGB1_3616, PputGB1_3617. Then: Oxalosuccinate <=> 2-Oxoglutarate + CO2 (R00268, EC 1.1.1.42). Catalysed by isocitrate dehydrogenase: PputGB1_3616, PputGB1_3617. Alternatively: Isocitrate + NADP+ <=> 2-Oxoglutarate + CO2 + NADPH + H+ (R00267, EC 1.1.1.42). Catalysed by isocitrate dehydrogenase: PputGB1_3616, PputGB1_3617.
(4) 2-Oxoglutarate + Enzyme N6-(lipoyl)lysine => [Dihydrolipoyllysine-residue succinyltransferase] S-succinyldihydrolipoyllysine. 2-Oxoglutarate + Thiamin diphosphate <=> 3-Carboxy-1-hydroxypropyl-ThPP + CO2 (R00621, EC 1.2.4.2). Catalysed by 2-oxoglutarate dehydrogenase E1 component: PputGB1_3760. Then: 3-Carboxy-1-hydroxypropyl-ThPP + Enzyme N6-(lipoyl)lysine <=> [Dihydrolipoyllysine-residue succinyltransferase] S-succinyldihydrolipoyllysine + Thiamin diphosphate (R03316, EC 1.2.4.2). Catalysed by 2-oxoglutarate dehydrogenase E1 component: PputGB1_3760. Alternatively: 2-Oxoglutarate + Enzyme N6-(lipoyl)lysine <=> [Dihydrolipoyllysine-residue succinyltransferase] S-succinyldihydrolipoyllysine + CO2 (R01700, EC 1.2.4.2). Catalysed by 2-oxoglutarate dehydrogenase E1 component: PputGB1_3760.
(5) [Dihydrolipoyllysine-residue succinyltransferase] S-succinyldihydrolipoyllysine <=> Succinyl-CoA + Enzyme N6-(dihydrolipoyl)lysine. Succinyl-CoA + Enzyme N6-(dihydrolipoyl)lysine <=> CoA + [Dihydrolipoyllysine-residue succinyltransferase] S-succinyldihydrolipoyllysine (R02570, EC 2.3.1.61). Catalysed by 2-oxoglutarate dehydrogenase E2 component (dihydrolipoamide succinyltransferase): PputGB1_3759.
(6) Enzyme N6-(dihydrolipoyl)lysine <=> Enzyme N6-(lipoyl)lysine. Enzyme N6-(dihydrolipoyl)lysine + NAD+ <=> Enzyme N6-(lipoyl)lysine + NADH + H+ (R07618, EC 1.8.1.4). Catalysed by dihydrolipoyl dehydrogenase: PputGB1_3758, PputGB1_3965, PputGB1_5416.
(7) Succinyl-CoA <=> Succinate. ATP + Succinate + CoA <=> ADP + Orthophosphate + Succinyl-CoA (R00405, EC 6.2.1.5). Catalysed by succinyl-CoA synthetase alpha subunit: PputGB1_3756; succinyl-CoA synthetase beta subunit: PputGB1_3757. Alternatively: Succinyl-CoA + Acetate <=> Acetyl-CoA + Succinate (R10343, EC 2.8.3.18). Catalysed by succinyl-CoA:acetate CoA-transferase: PputGB1_0170.
(8) Succinate <=> Fumarate. Quinone + Succinate <=> Hydroquinone + Fumarate (R02164, EC 1.3.5.1). Catalysed by succinate dehydrogenase flavoprotein subunit: PputGB1_3762; succinate dehydrogenase iron-sulfur subunit: PputGB1_3761; succinate dehydrogenase cytochrome b subunit: PputGB1_3764; succinate dehydrogenase membrane anchor subunit: PputGB1_3763.
(9) Fumarate <=> (S)-Malate. (S)-Malate <=> Fumarate + H2O (R01082, EC 4.2.1.2). Catalysed by fumarate hydratase, class I: PputGB1_4454; fumarate hydratase, class II: PputGB1_0951, PputGB1_1346.
(10) (S)-Malate => Oxaloacetate. (S)-Malate + NAD+ <=> Oxaloacetate + NADH + H+ (R00342, EC 1.1.1.37). Catalysed by malate dehydrogenase: PputGB1_0697. Alternatively: (S)-Malate + Quinone <=> Oxaloacetate + Hydroquinone (R00361, EC 1.1.5.4). Catalysed by malate dehydrogenase (quinone): PputGB1_0792, PputGB1_1661, PputGB1_2851, PputGB1_4141.

Pyruvate oxidation, pyruvate => acetyl-CoA (module M00307, complete in this genome)
(1) Pyruvate + Thiamin diphosphate => 2-(alpha-Hydroxyethyl)thiamine diphosphate. Pyruvate + Thiamin diphosphate <=> 2-(alpha-Hydroxyethyl)thiamine diphosphate + CO2 (R00014, EC 1.2.4.1). Catalysed by pyruvate dehydrogenase E1 component: PputGB1_0367.
(2) 2-(alpha-Hydroxyethyl)thiamine diphosphate + Enzyme N6-(lipoyl)lysine <=> [Dihydrolipoyllysine-residue acetyltransferase] S-acetyldihydrolipoyllysine + Thiamin diphosphate (R03270, EC 1.2.4.1). Catalysed by pyruvate dehydrogenase E1 component: PputGB1_0367.
(3) [Dihydrolipoyllysine-residue acetyltransferase] S-acetyldihydrolipoyllysine <=> Acetyl-CoA + Enzyme N6-(dihydrolipoyl)lysine. Acetyl-CoA + Enzyme N6-(dihydrolipoyl)lysine <=> CoA + [Dihydrolipoyllysine-residue acetyltransferase] S-acetyldihydrolipoyllysine (R02569, EC 2.3.1.12). Catalysed by pyruvate dehydrogenase E2 component (dihydrolipoyllysine-residue acetyltransferase): PputGB1_0366, PputGB1_0598.
Alternative to steps 1-3: Pyruvate => Acetyl-CoA. Pyruvate + CoA + NAD+ <=> Acetyl-CoA + CO2 + NADH + H+ (R00209, EC 1.2.1.104). Catalysed by pyruvate dehydrogenase E1 component: PputGB1_0367; dihydrolipoyl dehydrogenase: PputGB1_3758, PputGB1_3965, PputGB1_5416; pyruvate dehydrogenase E2 component (dihydrolipoyllysine-residue acetyltransferase): PputGB1_0366, PputGB1_0598.
(4) Enzyme N6-(dihydrolipoyl)lysine <=> Enzyme N6-(lipoyl)lysine. Reaction R07618 (PputGB1_3758, PputGB1_3965, PputGB1_5416), as in step 6 of module M00009.

Further reactions
Oxaloacetate => Phosphoenolpyruvate. ATP + Oxaloacetate <=> ADP + Phosphoenolpyruvate + CO2 (R00341, EC 4.1.1.49). Catalysed by phosphoenolpyruvate carboxykinase (ATP): PputGB1_0278.
Pyruvate => Oxaloacetate. ATP + Pyruvate + HCO3- <=> ADP + Orthophosphate + Oxaloacetate (R00344, EC 6.4.1.1). Catalysed by pyruvate carboxylase subunit A: PputGB1_5396; pyruvate carboxylase subunit B: PputGB1_5395.

Compounds on the reference map, across all species
Pyruvate; Acetyl-CoA; 2-Oxoglutarate; Oxaloacetate; Succinate; Thiamin diphosphate; Phosphoenolpyruvate; Succinyl-CoA; Fumarate; (S)-Malate; Citrate; Isocitrate; cis-Aconitate; 2-(alpha-Hydroxyethyl)thiamine diphosphate; Oxalosuccinate; 3-Carboxy-1-hydroxypropyl-ThPP; Enzyme N6-(lipoyl)lysine; Enzyme N6-(dihydrolipoyl)lysine; [Dihydrolipoyllysine-residue succinyltransferase] S-succinyldihydrolipoyllysine; [Dihydrolipoyllysine-residue acetyltransferase] S-acetyldihydrolipoyllysine

Modules complete in this genome
Citrate cycle, first carbon oxidation, oxaloacetate => 2-oxoglutarate (M00010)
Citrate cycle, second carbon oxidation, 2-oxoglutarate => oxaloacetate (M00011)
Gluconeogenesis, oxaloacetate => fructose-6P (M00003)
Citrate cycle (TCA cycle, Krebs cycle) (M00009)
Pyruvate oxidation, pyruvate => acetyl-CoA (M00307)
Methylcitrate cycle (M00982)

Related pathways
Glycolysis / Gluconeogenesis; Ascorbate and aldarate metabolism; Fatty acid biosynthesis; Fatty acid degradation; Oxidative phosphorylation; Arginine biosynthesis; Alanine, aspartate and glutamate metabolism; Valine, leucine and isoleucine degradation; Tyrosine metabolism; D-Amino acid metabolism; Glyoxylate and dicarboxylate metabolism
